Cardiolipin Biosynthesis CL(16:1(9Z)/18:0/18:0/18:3(9Z,12Z,15Z)) (SMP0084014, PW085032)

Organism: Caenorhabditis elegans
Category: Metabolite Pathway / Metabolic

Summary
Cardiolipin (CL) is an important component of the inner mitochondrial membrane where it constitutes about 20% of the total lipid composition. It is essential for the optimal function of numerous enzymes that are involved in mitochondrial energy metabolism (Wikipedia). Cardiolipin biosynthesis occurs mainly in the mitochondria, but there also exists an alternative synthesis route for CDP-diacylglycerol that takes place in the endoplasmic reticulum. This second route may supplement this pathway. All membrane-localized enzymes are coloured dark green in the image. First, dihydroxyacetone phosphate (or glycerone phosphate) from glycolysis is used by the cytosolic enzyme glycerol-3-phosphate dehydrogenase [NAD(+)] to synthesize sn-glycerol 3-phosphate. Second, the mitochondrial outer membrane enzyme glycerol-3-phosphate acyltransferase esterifies an acyl-group to the sn-1 position of sn-glycerol 3-phosphate to form 1-acyl-sn-glycerol 3-phosphate (lysophosphatidic acid or LPA). Third, the enzyme 1-acyl-sn-glycerol-3-phosphate acyltransferase converts LPA into phosphatidic acid (PA or 1,2-diacyl-sn-glycerol 3-phosphate) by esterifying an acyl-group to the sn-2 position of the glycerol backbone. PA is then transferred to the inner mitochondrial membrane to continue cardiolipin synthesis. Fourth, magnesium-dependent phosphatidate cytidylyltransferase catalyzes the conversion of PA into CDP-diacylglycerol. Fifth, CDP-diacylglycerol--glycerol-3-phosphate 3-phosphatidyltransferase synthesizes phosphatidylglycerophosphate (PGP). Sixth, phosphatidylglycerophosphatase and protein-tyrosine phosphatase dephosphorylates PGP to form phosphatidylglycerol (PG). Last, cardiolipin synthase catalyzes the synthesis of cardiolipin by transferring a phosphatidyl group from a second CDP-diacylglycerol to PG.

Reactions and transport
1. NADH + Dihydroxyacetone phosphate + Hydrogen Ion => NAD + Glycerol 3-phosphate; catalysed by Glycerol-3-phosphate dehydrogenase [NAD(+)], cytoplasmic (gpdh-2)
2. Palmitoleyl-CoA + Glycerol 3-phosphate => Coenzyme A + LPA(16:1(9Z)/0:0); catalysed by Probable glycerol-3-phosphate acyltransferase, mitochondrial (acl-6)
3. Stearoyl-CoA + LPA(16:1(9Z)/0:0) => Coenzyme A + PA(16:1(9Z)/18:0); catalysed by Putative 1-acyl-sn-glycerol-3-phosphate acyltransferase acl-1 (acl-1)
4. Transport: PA(16:1(9Z)/18:0) [Mitochondrial Outer Membrane] => PA(16:1(9Z)/18:0) [Mitochondrial Inner Membrane]
5. PA(16:1(9Z)/18:0) + Cytidine triphosphate => Pyrophosphate + CDP-DG(16:1(9Z)/18:0); catalysed by Phosphatidate cytidylyltransferase (cdgs-1); EC 2.7.7.41
6. CDP-DG(16:1(9Z)/18:0) + Glycerol 3-phosphate => PGP(16:1(9Z)/18:0) + Cytidine monophosphate; catalysed by CDP-diacylglycerol--glycerol-3-phosphate 3-phosphatidyltransferase (pgs-1); EC 2.7.8.5
7. PGP(16:1(9Z)/18:0) + Water => PG(16:1(9Z)/18:0) + Phosphate; catalysed by Uncharacterized protein (F13D11.3)
8. CDP-DG(18:0/18:3(9Z,12Z,15Z)) + PG(16:1(9Z)/18:0) => Cytidine monophosphate + CL(16:1(9Z)/18:0/18:0/18:3(9Z,12Z,15Z)); catalysed by Probable cardiolipin synthase (CMP-forming) (crls-1)

Linked pathways
Glycolysis via Dihydroxyacetone phosphate

Proteins
Probable glycerol-3-phosphate dehydrogenase 2 (gpdh-2, P34517); Probable cardiolipin synthase (CMP-forming) (crls-1, O01916); Uncharacterized protein (F13D11.3, Q19388); CDP-diacylglycerol--glycerol-3-phosphate 3-phosphatidyltransferase (pgs-1, Q9BL79); Phosphatidate cytidylyltransferase (cdgs-1, P53439); Putative 1-acyl-sn-glycerol-3-phosphate acyltransferase acl-1 (acl-1, Q93841); Probable glycerol-3-phosphate acyltransferase, mitochondrial (acl-6, Q22949)

Metabolites
CDP-DG(16:1(9Z)/18:0); CDP-DG(18:0/18:3(9Z,12Z,15Z)); CL(16:1(9Z)/18:0/18:0/18:3(9Z,12Z,15Z)); Coenzyme A; Cytidine monophosphate; Cytidine triphosphate; Dihydroxyacetone phosphate; Glycerol 3-phosphate; Hydrogen Ion; LPA(16:1(9Z)/0:0); NAD; NADH; PA(16:1(9Z)/18:0); PG(16:1(9Z)/18:0); PGP(16:1(9Z)/18:0); Palmitoleyl-CoA; Phosphate; Pyrophosphate; Stearoyl-CoA; Water

References
PMID 22409430, PMID 28978773, PMID 26121959, PMID 7906398, PMID 9851916, PMID 24449268